AGORA2 Staphylococcus aureus subsp aureus CIG1770: Biotin metabolism
Organism: Staphylococcus aureus subsp aureus CIG1770
5 reactions and 6 genes.

1. 8-amino-7-oxononanoate synthase, EC 2.3.1.47
   L-alanine + proton + Pimeloyl-CoA <-> 8-Amino-7-oxononanoate + Carbon dioxide + Coenzyme A  (cytosol)

2. adenosylmethionine-8-amino-7-oxononanoate transaminase, EC 2.6.1.62
   8-Amino-7-oxononanoate + S-Adenosyl-L-methionine <-> S-Adenosyl-4-methylthio-2-oxobutanoate + 7,8-Diaminononanoate  (cytosol)
   Genes: 931449.3.286.peg

3. dethiobiotin synthase, EC 6.3.3.3
   ATP + Carbon dioxide + 7,8-Diaminononanoate -> ADP + Dethiobiotin + 3 proton + hydrogenphosphate  (cytosol)
   Genes: 931449.3.287.peg

4. Biotin synthase, EC 2.8.1.6
   S-Adenosyl-L-methionine + Dethiobiotin + Sulfur -> Biotin + 5-Deoxyadenosine + proton + L-methionine  (cytosol)
   Genes: 931449.3.285.peg

5. biotin-carboxyl-carrier-protein:carbon-dioxide ligase (ADP-forming)
   Holocarboxylase (biotin covalent bound to Lys residue of apoC) + ATP + Bicarbonate -> ADP + Carboxybiotin-carboxyl-carrier protein + proton + hydrogenphosphate  (cytosol)
   Genes: DH46_RS14110 and unknown gene and DH46_RS14815 and DH46_RS14810

Genes: 931449.3.286.peg, DH46_RS14110, DH46_RS14815, DH46_RS14810, 931449.3.285.peg, 931449.3.287.peg